# Cardiolipin Biosynthesis CL(14:0/18:2(9Z,11Z)/23:0/25:0) (SMP0221017, PW222710)

Organism: Homo sapiens
Category: Metabolite Pathway / Metabolic

## Description
Cardiolipin (CL) is an important component of the inner mitochondrial membrane where it constitutes about 20% of the total lipid composition. It is essential for the optimal function of numerous enzymes that are involved in mitochondrial energy metabolism (Wikipedia). Cardiolipin biosynthesis occurs mainly in the mitochondria, but there also exists an alternative synthesis route for CDP-diacylglycerol that takes place in the endoplasmic reticulum. This second route may supplement this pathway. All membrane-localized enzymes are coloured dark green in the image. First, dihydroxyacetone phosphate (or glycerone phosphate) from glycolysis is used by the cytosolic enzyme glycerol-3-phosphate dehydrogenase [NAD(+)] to synthesize sn-glycerol 3-phosphate. Second, the mitochondrial outer membrane enzyme glycerol-3-phosphate acyltransferase esterifies an acyl-group to the sn-1 position of sn-glycerol 3-phosphate to form 1-acyl-sn-glycerol 3-phosphate (lysophosphatidic acid or LPA). Third, the enzyme 1-acyl-sn-glycerol-3-phosphate acyltransferase converts LPA into phosphatidic acid (PA or 1,2-diacyl-sn-glycerol 3-phosphate) by esterifying an acyl-group to the sn-2 position of the glycerol backbone. PA is then transferred to the inner mitochondrial membrane to continue cardiolipin synthesis. Fourth, magnesium-dependent phosphatidate cytidylyltransferase catalyzes the conversion of PA into CDP-diacylglycerol. Fifth, CDP-diacylglycerol--glycerol-3-phosphate 3-phosphatidyltransferase synthesizes phosphatidylglycerophosphate (PGP). Sixth, phosphatidylglycerophosphatase and protein-tyrosine phosphatase dephosphorylates PGP to form phosphatidylglycerol (PG). Last, cardiolipin synthase catalyzes the synthesis of cardiolipin by transferring a phosphatidyl group from a second CDP-diacylglycerol to PG. It requires a divalent metal cation cofactor.

## Reactions among these elements
1. Dihydroxyacetone phosphate + NADH => Glycerol 3-phosphate + NAD; catalyst: Glycerol-3-phosphate dehydrogenase [NAD(+)], cytoplasmic (GPD1)
2. CDP-DG(14:0/18:1(9Z)) + Glycerol 3-phosphate => PGP(14:0/18:1(9Z)) + Cytidine monophosphate; catalyst: CDP-diacylglycerol--glycerol-3-phosphate 3-phosphatidyltransferase, mitochondrial
3. Tetradecanoyl-CoA  + Glycerol 3-phosphate => Coenzyme A + LysoPA(14:0/0:0); catalyst: Glycerol-3-phosphate acyltransferase (GPAM), glycerol-3-phosphate acyltransferase
4. LysoPA(14:0/0:0) + Oleoyl-CoA => Coenzyme A + PA(14:0/18:1(9Z)); catalyst: 1-Acyl-sn-glycerol-3-phosphate acyltransferase epsilon

## Proteins
Glycerol-3-phosphate dehydrogenase [NAD(+)], cytoplasmic (GPD1, P21695); 1-Acyl-sn-glycerol-3-phosphate acyltransferase epsilon (AGPAT5, Q9NUQ2); Phosphatidate cytidylyltransferase 2 (CDS2, O95674); CDP-diacylglycerol--glycerol-3-phosphate 3-phosphatidyltransferase, mitochondrial (PGS1, Q32NB8); Phosphatidylglycerophosphatase and protein-tyrosine phosphatase 1 (PTPMT1, Q8WUK0); Cardiolipin synthase (CRLS1, Q9UJA2); Glycerol-3-phosphate acyltransferase

## Genes in the diagram
GPAM

## Metabolites
CDP-DG(14:0/18:1(9Z)); Coenzyme A; Cytidine monophosphate; Cytidine triphosphate; Dihydroxyacetone phosphate; Glycerol 3-phosphate; Hydrogen Ion; LysoPA(14:0/0:0); NAD; NADH; Oleoyl-CoA; PA(14:0/18:1(9Z)); PG(16:0/16:0); PGP(14:0/18:1(9Z)); Phosphate; Pyrophosphate; Tetradecanoyl-CoA ; Water

## References
PMID 16678169, PMID 21173190, PMID 22409430, PMID 18238778, PMID 16460752, PMID 24549054, PMID 7772607, PMID 14702039, PMID 17974005